modelSCE_galactosidase (edkerk/pcSecYeastSpecies): Reactions with no subsystem (part 37 of 120)
Organism: Saccharomyces cerevisiae S288C
21264 reactions and 874 genes.

reaction | equation | compartment | EC | gene rule | PMID
YLR386W Mature | YLR386W → YLR386W_mature | Golgi | - | - | -
YLR393W folding into m | YLR393W_peptide → YLR393W_folding | mitochondrion | - | - | -
YLR393W Misfolding | YLR393W_folding → YLR393W_misfolding | mitochondrion | - | - | -
YLR393W Misfolding | YLR393W_misfolding → YLR393W_subunit | mitochondrion | - | - | -
YLR395C folding into m | YLR395C_peptide → YLR395C_folding | mitochondrion | - | - | -
YLR395C Misfolding | YLR395C_folding → YLR395C_misfolding | mitochondrion | - | - | -
YLR395C Misfolding | YLR395C_misfolding → YLR395C_subunit | mitochondrion | - | - | -
YLR420W folding into n | YLR420W_peptide → YLR420W_folding | nucleus | - | - | -
YLR420W Misfolding | YLR420W_folding → YLR420W_misfolding | nucleus | - | - | -
YLR420W Misfolding | YLR420W_misfolding → YLR420W_subunit | nucleus | - | - | -
YLR447C ERAD misfold sec Kar2p complex | 9 H2O + 9 ATP + YLR447C → 9 H+ + 9 phosphate + 9 ADP + YLR447C_misf | endoplasmic reticulum | - | - | -
YLR447C_ERAD2B | YLR447C_misf → YLR447C_misf_G1 | endoplasmic reticulum | - | - | -
YLR447C_ER no real function3 | YLR447C_misf_G1 → YLR447C_misf_G2 | endoplasmic reticulum | - | - | -
YLR447C_ER no real function4 | YLR447C_misf_G2 → YLR447C_misf_G3 | endoplasmic reticulum | - | - | -
YLR447C_GPImisfoldII | YLR447C_misf_G3 → YLR447C_misf_G4 | endoplasmic reticulum | - | - | -
YLR447C_Survaliancecplx formation of misfoled protein_Yos9p_Hrd3p_Hrd1p_Usa1p_Der1p | YLR447C_misf_G4 → YLR447C_misf_G5 | endoplasmic reticulum | - | - | -
YLR447C_cycle_accumulation | YLR447C_misf → YLR447C_misf2 | endoplasmic reticulum | - | - | -
YLR447C cycle accumulation sec acc kar2p complex | 90 H2O + 90 ATP + YLR447C_misf2 → 90 H+ + 90 phosphate + 90 ADP + YLR447C_misfolding_acc | endoplasmic reticulum | - | - | -
YLR447C ERAD sec Dsk2p Rad23p Uba1p complex | YLR447C_misf_G6 → YLR447C_misfolding | cytoplasm | - | - | -
YLR447C_degradation_misfolding_c | YLR447C_misfolding → YLR447C_subunit | cytoplasm | - | - | -
r_YLR447C_subunit_degradation | 448 H2O + 448 ATP + YLR447C_subunit → 448 H+ + 448 phosphate + 28 L-glutamate + 9 L-methionine + 20 L-alanine + 16 L-glutamine + 448 ADP + 24 L-aspartate + 16 L-glycine + 15 L-arginine + 22 L-asparagine + 24 L-serine + 6 L-cysteine + 5 L-histidine + 24 L-isoleucine + 9 L-proline + 22 L-threonine + 4 L-tryptophan + 21 L-tyrosine + 38 L-leucine + 12 L-lysine + 17 L-phenylalanine + 14 L-valine | cytoplasm | - | - | -
YLR447C_s_COPII_normal_ERGL1A_sec_Sec12p_Sar1p_Sec23p_Sec24p_Erv29p_Bet1p_Bos1p_complex Pre budding complex forming for soluble proteins | H2O + GTP + YLR447C → H+ + phosphate + GDP + YLR447C_COP_coated | endoplasmic reticulum | - | - | -
YLR447C Mature | YLR447C → YLR447C_mature | Golgi | - | - | -
YLR450W_degradation_misfolding_c | YLR450W_misfolding → YLR450W_subunit | cytoplasm | - | - | -
r_YLR450W_subunit_degradation | 1331 H2O + 1331 ATP + YLR450W_subunit → 1331 H+ + 1331 phosphate + 51 L-glutamate + 25 L-methionine + 75 L-alanine + 29 L-glutamine + 1331 ADP + 44 L-aspartate + 54 L-glycine + 36 L-arginine + 55 L-asparagine + 97 L-serine + 18 L-cysteine + 20 L-histidine + 81 L-isoleucine + 41 L-proline + 61 L-threonine + 7 L-tryptophan + 42 L-tyrosine + 118 L-leucine + 57 L-lysine + 42 L-phenylalanine + 72 L-valine | cytoplasm | - | - | -
YLR450W M8 GLNG Golgi N linked glycosylation I sec Och1p complex | 2 GDP-alpha-D-mannose + YLR450W_M8 → 2 GDP + YLR450W_M8_GNG_G1 | Golgi | - | - | -
YLR450W M8 GLNG Golgi N linked glycosylation II sec MPOLI complex | 18 GDP-alpha-D-mannose + YLR450W_M8_GNG_G1 → 18 GDP + YLR450W_M8_GNG_G2 | Golgi | - | - | -
YLR450W M8 GLNG Golgi N linked glycosylation III sec MPoLII complex | 60 GDP-alpha-D-mannose + YLR450W_M8_GNG_G2 → 60 GDP + YLR450W_M8_GNG_G3 | Golgi | - | - | -
YLR450W M8 GLNG Golgi N linked glycosylation II sec Mnn1p Mnn2p Mnn5p complex | 2 GDP-alpha-D-mannose + YLR450W_M8_GNG_G3 → 2 GDP + YLR450W_M8_GNG_G4 | Golgi | - | - | -
YLR450W_M8_GNG_G4 Mature | YLR450W_M8_GNG_G4 → YLR450W_M8_GNG_G4_mature | Golgi | - | - | -
YML004C folding into n | YML004C_peptide → YML004C_folding | nucleus | - | - | -
YML004C Misfolding | YML004C_folding → YML004C_misfolding | nucleus | - | - | -
YML004C Misfolding | YML004C_misfolding → YML004C_subunit | nucleus | - | - | -
YML008C folding into m | YML008C_peptide → YML008C_folding | mitochondrion | - | - | -
YML008C Misfolding | YML008C_folding → YML008C_misfolding | mitochondrion | - | - | -
YML008C Misfolding | YML008C_misfolding → YML008C_subunit | mitochondrion | - | - | -
YML042W folding into m | YML042W_peptide → YML042W_folding | mitochondrion | - | - | -
YML042W Misfolding | YML042W_folding → YML042W_misfolding | mitochondrion | - | - | -
YML042W Misfolding | YML042W_misfolding → YML042W_subunit | mitochondrion | - | - | -
YML054C folding into m | YML054C_peptide → YML054C_folding | mitochondrion | - | - | -
YML054C Misfolding | YML054C_folding → YML054C_misfolding | mitochondrion | - | - | -
YML054C Misfolding | YML054C_misfolding → YML054C_subunit | mitochondrion | - | - | -
YML059C ERAD misfold sec Kar2p complex | 42 H2O + 42 ATP + YML059C → 42 H+ + 42 phosphate + 42 ADP + YML059C_misf | endoplasmic reticulum | - | - | -
YML059C_ERAD2B | YML059C_misf → YML059C_misf_G1 | endoplasmic reticulum | - | - | -
YML059C_ER no real function3 | YML059C_misf_G1 → YML059C_misf_G2 | endoplasmic reticulum | - | - | -
YML059C_ER no real function4 | YML059C_misf_G2 → YML059C_misf_G3 | endoplasmic reticulum | - | - | -
YML059C_GPImisfoldII | YML059C_misf_G3 → YML059C_misf_G4 | endoplasmic reticulum | - | - | -
YML059C sec Cue1p Ubc6p Ubc7p Hrd1p Hrd3p Der1p complex | YML059C_misf_G4 → YML059C_misf_G5 | endoplasmic reticulum | - | - | -
YML059C_ERADM2_sec_Cue1p_Ubc6p_Ubc7p_Doa10p_complex | YML059C_misf_G4 → YML059C_misf_G5 | endoplasmic reticulum | - | - | -
YML059C_cycle_accumulation | YML059C_misf → YML059C_misf2 | endoplasmic reticulum | - | - | -
YML059C cycle accumulation sec acc kar2p complex | 420 H2O + 420 ATP + YML059C_misf2 → 420 H+ + 420 phosphate + 420 ADP + YML059C_misfolding_acc | endoplasmic reticulum | - | - | -
YML059C ERAD sec Dsk2p Rad23p Uba1p complex | YML059C_misf_G6 → YML059C_misfolding | cytoplasm | - | - | -
YML059C_degradation_misfolding_c | YML059C_misfolding → YML059C_subunit | cytoplasm | - | - | -
r_YML059C_subunit_degradation | 2182 H2O + 2182 ATP + YML059C_subunit → 2182 H+ + 2182 phosphate + 85 L-glutamate + 38 L-methionine + 85 L-alanine + 60 L-glutamine + 2182 ADP + 79 L-aspartate + 95 L-glycine + 74 L-arginine + 100 L-asparagine + 203 L-serine + 10 L-cysteine + 50 L-histidine + 105 L-isoleucine + 78 L-proline + 119 L-threonine + 16 L-tryptophan + 57 L-tyrosine + 169 L-leucine + 94 L-lysine + 71 L-phenylalanine + 92 L-valine | cytoplasm | - | - | -
YML059C_COPII_TransM_ERGL1B_sec_Sec12p_Sar1p_Sec23p_Sec24p_Bet1p_Bos1p_complex Pre budding complex forming for soluble proteins | H2O + GTP + YML059C → H+ + phosphate + GDP + YML059C_COP_coated | endoplasmic reticulum | - | - | -
YML059C Mature | YML059C → YML059C_mature | Golgi | - | - | -
YML075C_degradation_misfolding_c | YML075C_misfolding → YML075C_subunit | cytoplasm | - | - | -
r_YML075C_subunit_degradation | 1342 H2O + 1342 ATP + YML075C_subunit → 1342 H+ + 1342 phosphate + 55 L-glutamate + 24 L-methionine + 88 L-alanine + 25 L-glutamine + 1342 ADP + 47 L-aspartate + 59 L-glycine + 41 L-arginine + 49 L-asparagine + 99 L-serine + 17 L-cysteine + 18 L-histidine + 67 L-isoleucine + 36 L-proline + 63 L-threonine + 8 L-tryptophan + 32 L-tyrosine + 111 L-leucine + 62 L-lysine + 45 L-phenylalanine + 88 L-valine | cytoplasm | - | - | -
YML075C M8 GLNG Golgi N linked glycosylation I sec Och1p complex | 6 GDP-alpha-D-mannose + YML075C_M8 → 6 GDP + YML075C_M8_GNG_G1 | Golgi | - | - | -
YML075C M8 GLNG Golgi N linked glycosylation II sec MPOLI complex | 54 GDP-alpha-D-mannose + YML075C_M8_GNG_G1 → 54 GDP + YML075C_M8_GNG_G2 | Golgi | - | - | -
YML075C M8 GLNG Golgi N linked glycosylation III sec MPoLII complex | 180 GDP-alpha-D-mannose + YML075C_M8_GNG_G2 → 180 GDP + YML075C_M8_GNG_G3 | Golgi | - | - | -
YML075C M8 GLNG Golgi N linked glycosylation II sec Mnn1p Mnn2p Mnn5p complex | 6 GDP-alpha-D-mannose + YML075C_M8_GNG_G3 → 6 GDP + YML075C_M8_GNG_G4 | Golgi | - | - | -
YML075C_M8_GNG_G4 Mature | YML075C_M8_GNG_G4 → YML075C_M8_GNG_G4_mature | Golgi | - | - | -
YML081C_A folding into m | YML081C_A_peptide → YML081C_A_folding | mitochondrion | - | - | -
YML081C_A Misfolding | YML081C_A_folding → YML081C_A_misfolding | mitochondrion | - | - | -
YML081C_A Misfolding | YML081C_A_misfolding → YML081C_A_subunit | mitochondrion | - | - | -
YML082W folding into n | YML082W_peptide → YML082W_folding | nucleus | - | - | -
YML082W Misfolding | YML082W_folding → YML082W_misfolding | nucleus | - | - | -
YML082W Misfolding | YML082W_misfolding → YML082W_subunit | nucleus | - | - | -
YML086C folding into m | YML086C_peptide → YML086C_folding | mitochondrion | - | - | -
YML086C Misfolding | YML086C_folding → YML086C_misfolding | mitochondrion | - | - | -
YML086C Misfolding | YML086C_misfolding → YML086C_subunit | mitochondrion | - | - | -
YML106W folding into n | YML106W_peptide → YML106W_folding | nucleus | - | - | -
YML106W Misfolding | YML106W_folding → YML106W_misfolding | nucleus | - | - | -
YML106W Misfolding | YML106W_misfolding → YML106W_subunit | nucleus | - | - | -
YML110C folding into m | YML110C_peptide → YML110C_folding | mitochondrion | - | - | -
YML110C Misfolding | YML110C_folding → YML110C_misfolding | mitochondrion | - | - | -
YML110C Misfolding | YML110C_misfolding → YML110C_subunit | mitochondrion | - | - | -
YML120C folding into m | YML120C_peptide → YML120C_folding | mitochondrion | - | - | -
YML120C Misfolding | YML120C_folding → YML120C_misfolding | mitochondrion | - | - | -
YML120C Misfolding | YML120C_misfolding → YML120C_subunit | mitochondrion | - | - | -
YML123C ERAD misfold sec Kar2p complex | 15 H2O + 15 ATP + YML123C → 15 H+ + 15 phosphate + 15 ADP + YML123C_misf | endoplasmic reticulum | - | - | -
YML123C_ERAD2B | YML123C_misf → YML123C_misf_G1 | endoplasmic reticulum | - | - | -
YML123C_ER no real function3 | YML123C_misf_G1 → YML123C_misf_G2 | endoplasmic reticulum | - | - | -
YML123C_ER no real function4 | YML123C_misf_G2 → YML123C_misf_G3 | endoplasmic reticulum | - | - | -
YML123C_GPImisfoldII | YML123C_misf_G3 → YML123C_misf_G4 | endoplasmic reticulum | - | - | -
YML123C_Survaliancecplx formation of misfoled protein_Yos9p_Hrd3p_Hrd1p_Usa1p_Der1p | YML123C_misf_G4 → YML123C_misf_G5 | endoplasmic reticulum | - | - | -
YML123C_cycle_accumulation | YML123C_misf → YML123C_misf2 | endoplasmic reticulum | - | - | -
YML123C cycle accumulation sec acc kar2p complex | 150 H2O + 150 ATP + YML123C_misf2 → 150 H+ + 150 phosphate + 150 ADP + YML123C_misfolding_acc | endoplasmic reticulum | - | - | -
YML123C ERAD sec Dsk2p Rad23p Uba1p complex | YML123C_misf_G6 → YML123C_misfolding | cytoplasm | - | - | -
YML123C_degradation_misfolding_c | YML123C_misfolding → YML123C_subunit | cytoplasm | - | - | -
r_YML123C_subunit_degradation | 763 H2O + 763 ATP + YML123C_subunit → 763 H+ + 763 phosphate + 28 L-glutamate + 14 L-methionine + 52 L-alanine + 20 L-glutamine + 763 ADP + 27 L-aspartate + 54 L-glycine + 20 L-arginine + 23 L-asparagine + 35 L-serine + 12 L-cysteine + 18 L-histidine + 54 L-isoleucine + 19 L-proline + 39 L-threonine + 9 L-tryptophan + 20 L-tyrosine + 58 L-leucine + 25 L-lysine + 30 L-phenylalanine + 31 L-valine | cytoplasm | - | - | -
YML123C_COPII_TransM_ERGL1B_sec_Sec12p_Sar1p_Sec23p_Sec24p_Bet1p_Bos1p_complex Pre budding complex forming for soluble proteins | H2O + GTP + YML123C → H+ + phosphate + GDP + YML123C_COP_coated | endoplasmic reticulum | - | - | -
YML123C Mature | YML123C → YML123C_mature | Golgi | - | - | -
YML125C ERAD misfold sec Kar2p complex | 8 H2O + 8 ATP + YML125C → 8 H+ + 8 phosphate + 8 ADP + YML125C_misf | endoplasmic reticulum | - | - | -
YML125C_ERAD2B | YML125C_misf → YML125C_misf_G1 | endoplasmic reticulum | - | - | -
YML125C_ER no real function3 | YML125C_misf_G1 → YML125C_misf_G2 | endoplasmic reticulum | - | - | -
YML125C_ER no real function4 | YML125C_misf_G2 → YML125C_misf_G3 | endoplasmic reticulum | - | - | -
YML125C_GPImisfoldII | YML125C_misf_G3 → YML125C_misf_G4 | endoplasmic reticulum | - | - | -
YML125C_Survaliancecplx formation of misfoled protein_Yos9p_Hrd3p_Hrd1p_Usa1p_Der1p | YML125C_misf_G4 → YML125C_misf_G5 | endoplasmic reticulum | - | - | -
YML125C_cycle_accumulation | YML125C_misf → YML125C_misf2 | endoplasmic reticulum | - | - | -
YML125C cycle accumulation sec acc kar2p complex | 80 H2O + 80 ATP + YML125C_misf2 → 80 H+ + 80 phosphate + 80 ADP + YML125C_misfolding_acc | endoplasmic reticulum | - | - | -
YML125C ERAD sec Dsk2p Rad23p Uba1p complex | YML125C_misf_G6 → YML125C_misfolding | cytoplasm | - | - | -
YML125C_degradation_misfolding_c | YML125C_misfolding → YML125C_subunit | cytoplasm | - | - | -
r_YML125C_subunit_degradation | 378 H2O + 378 ATP + YML125C_subunit → 378 H+ + 378 phosphate + 17 L-glutamate + 6 L-methionine + 15 L-alanine + 7 L-glutamine + 378 ADP + 19 L-aspartate + 20 L-glycine + 13 L-arginine + 13 L-asparagine + 21 L-serine + L-cysteine + 6 L-histidine + 19 L-isoleucine + 14 L-proline + 15 L-threonine + 4 L-tryptophan + 19 L-tyrosine + 32 L-leucine + 18 L-lysine + 9 L-phenylalanine + 24 L-valine | cytoplasm | - | - | -
YML125C_COPII_TransM_ERGL1B_sec_Sec12p_Sar1p_Sec23p_Sec24p_Bet1p_Bos1p_complex Pre budding complex forming for soluble proteins | H2O + GTP + YML125C → H+ + phosphate + GDP + YML125C_COP_coated | endoplasmic reticulum | - | - | -
YML125C Mature | YML125C → YML125C_mature | Golgi | - | - | -
YML126C folding into n | YML126C_peptide → YML126C_folding | nucleus | - | - | -
YML126C Misfolding | YML126C_folding → YML126C_misfolding | nucleus | - | - | -
YML126C Misfolding | YML126C_misfolding → YML126C_subunit | nucleus | - | - | -
YML130C_DSB_PDI_BIP_NEFS_complex Formation of folding complex with Kar2ATP and disulfide bond formation | 14.1 H2O + 14.1 ATP + YML130C → 14.1 H+ + 14.1 phosphate + 14.1 ADP + YML130C_Kar2ATPcplx | endoplasmic reticulum | - | - | -
YML130C_degradation_misfolding_c | YML130C_misfolding → YML130C_subunit | cytoplasm | - | - | -
r_YML130C_subunit_degradation | 708 H2O + 708 ATP + YML130C_subunit → 708 H+ + 708 phosphate + 34 L-glutamate + 10 L-methionine + 27 L-alanine + 18 L-glutamine + 708 ADP + 43 L-aspartate + 23 L-glycine + 21 L-arginine + 49 L-asparagine + 35 L-serine + 13 L-cysteine + 6 L-histidine + 33 L-isoleucine + 14 L-proline + 33 L-threonine + 11 L-tryptophan + 21 L-tyrosine + 46 L-leucine + 45 L-lysine + 36 L-phenylalanine + 28 L-valine | cytoplasm | - | - | -
YML130C DSB M8 GLNG Golgi N linked glycosylation I sec Och1p complex | 9 GDP-alpha-D-mannose + YML130C_DSB_M8 → 9 GDP + YML130C_DSB_M8_GNG_G1 | Golgi | - | - | -
YML130C DSB M8 GLNG Golgi N linked glycosylation II sec MPOLI complex | 81 GDP-alpha-D-mannose + YML130C_DSB_M8_GNG_G1 → 81 GDP + YML130C_DSB_M8_GNG_G2 | Golgi | - | - | -
YML130C DSB M8 GLNG Golgi N linked glycosylation III sec MPoLII complex | 270 GDP-alpha-D-mannose + YML130C_DSB_M8_GNG_G2 → 270 GDP + YML130C_DSB_M8_GNG_G3 | Golgi | - | - | -
YML130C DSB M8 GLNG Golgi N linked glycosylation II sec Mnn1p Mnn2p Mnn5p complex | 9 GDP-alpha-D-mannose + YML130C_DSB_M8_GNG_G3 → 9 GDP + YML130C_DSB_M8_GNG_G4 | Golgi | - | - | -
YML130C_DSB_M8_GNG_G4 Mature | YML130C_DSB_M8_GNG_G4 → YML130C_DSB_M8_GNG_G4_mature | Golgi | - | - | -
YMR006C_GPI_the luminal part of the protein is attached to a GPI anchor via a phosphoethanolaminethe luminal part of the protein is attached to a GPI anchor via a phosphoethanolamine_GPIR_complex | 6-O-2-O-((2-aminoethyl)phosphoryl)-alpha-D-mannosyl-(1-2)-{alpha-D-mannosyl-2-O-((2-aminoethyl)phosphoryl)-(1-2)-alpha-D-mannosyl-(1-6)-2-O-((2-aminoethyl)phosphoryl)-alpha-D-mannosyl-(1-4)-alpha-D-glucosaminyl}-O-acyl-1-phosphatidyl-1D-myo-inositol + YMR006C → H2O + YMR006C_GPI_G1 | endoplasmic reticulum | - | - | -
YMR006C_GPI_removal of the unsaturated acyl chain at the sn-2 position of diacylglycerol to form lyso-GPI_Per1p | H2O + YMR006C_GPI_G2 → oleate + YMR006C_GPI_G3 | endoplasmic reticulum | - | - | -
YMR006C_GPI_C26 saturated acyl chain is transferred to the sn-2 position_Gup1p | hexacosanoyl-CoA + YMR006C_GPI_G3 → H+ + coenzyme A + YMR006C_GPI_G4 | endoplasmic reticulum | - | - | -
YMR006C_degradation_misfolding_c | YMR006C_misfolding → YMR006C_subunit | cytoplasm | - | - | -
r_YMR006C_subunit_degradation | 893 H2O + 893 ATP + YMR006C_subunit → 893 H+ + 893 phosphate + 25 L-glutamate + 14 L-methionine + 55 L-alanine + 12 L-glutamine + 893 ADP + 44 L-aspartate + 52 L-glycine + 17 L-arginine + 60 L-asparagine + 93 L-serine + 10 L-cysteine + 4 L-histidine + 35 L-isoleucine + 27 L-proline + 64 L-threonine + 11 L-tryptophan + 23 L-tyrosine + 59 L-leucine + 24 L-lysine + 29 L-phenylalanine + 30 L-valine | cytoplasm | - | - | -
YMR006C GPI G6 M8 GLNG Golgi N linked glycosylation I sec Och1p complex | 25 GDP-alpha-D-mannose + YMR006C_GPI_G6_M8 → 25 GDP + YMR006C_GPI_G6_M8_GNG_G1 | Golgi | - | - | -
YMR006C GPI G6 M8 GLNG Golgi N linked glycosylation II sec MPOLI complex | 225 GDP-alpha-D-mannose + YMR006C_GPI_G6_M8_GNG_G1 → 225 GDP + YMR006C_GPI_G6_M8_GNG_G2 | Golgi | - | - | -
YMR006C GPI G6 M8 GLNG Golgi N linked glycosylation III sec MPoLII complex | 750 GDP-alpha-D-mannose + YMR006C_GPI_G6_M8_GNG_G2 → 750 GDP + YMR006C_GPI_G6_M8_GNG_G3 | Golgi | - | - | -
YMR006C GPI G6 M8 GLNG Golgi N linked glycosylation II sec Mnn1p Mnn2p Mnn5p complex | 25 GDP-alpha-D-mannose + YMR006C_GPI_G6_M8_GNG_G3 → 25 GDP + YMR006C_GPI_G6_M8_GNG_G4 | Golgi | - | - | -
YMR006C_GPI_G6_M8_GNG_G4 Mature | YMR006C_GPI_G6_M8_GNG_G4 → YMR006C_GPI_G6_M8_GNG_G4_mature | Golgi | - | - | -
YMR008C_GPI_the luminal part of the protein is attached to a GPI anchor via a phosphoethanolaminethe luminal part of the protein is attached to a GPI anchor via a phosphoethanolamine_GPIR_complex | 6-O-2-O-((2-aminoethyl)phosphoryl)-alpha-D-mannosyl-(1-2)-{alpha-D-mannosyl-2-O-((2-aminoethyl)phosphoryl)-(1-2)-alpha-D-mannosyl-(1-6)-2-O-((2-aminoethyl)phosphoryl)-alpha-D-mannosyl-(1-4)-alpha-D-glucosaminyl}-O-acyl-1-phosphatidyl-1D-myo-inositol + YMR008C → H2O + YMR008C_GPI_G1 | endoplasmic reticulum | - | - | -
YMR008C_GPI_removal of the unsaturated acyl chain at the sn-2 position of diacylglycerol to form lyso-GPI_Per1p | H2O + YMR008C_GPI_G2 → oleate + YMR008C_GPI_G3 | endoplasmic reticulum | - | - | -
YMR008C_GPI_C26 saturated acyl chain is transferred to the sn-2 position_Gup1p | hexacosanoyl-CoA + YMR008C_GPI_G3 → H+ + coenzyme A + YMR008C_GPI_G4 | endoplasmic reticulum | - | - | -
YMR008C_degradation_misfolding_c | YMR008C_misfolding → YMR008C_subunit | cytoplasm | - | - | -
r_YMR008C_subunit_degradation | 834 H2O + 834 ATP + YMR008C_subunit → 834 H+ + 834 phosphate + 21 L-glutamate + 10 L-methionine + 56 L-alanine + 15 L-glutamine + 834 ADP + 47 L-aspartate + 51 L-glycine + 19 L-arginine + 60 L-asparagine + 71 L-serine + 9 L-cysteine + 6 L-histidine + 31 L-isoleucine + 24 L-proline + 46 L-threonine + 13 L-tryptophan + 19 L-tyrosine + 59 L-leucine + 21 L-lysine + 35 L-phenylalanine + 30 L-valine | cytoplasm | - | - | -
YMR008C GPI G6 M8 GLNG Golgi N linked glycosylation I sec Och1p complex | 19 GDP-alpha-D-mannose + YMR008C_GPI_G6_M8 → 19 GDP + YMR008C_GPI_G6_M8_GNG_G1 | Golgi | - | - | -
YMR008C GPI G6 M8 GLNG Golgi N linked glycosylation II sec MPOLI complex | 171 GDP-alpha-D-mannose + YMR008C_GPI_G6_M8_GNG_G1 → 171 GDP + YMR008C_GPI_G6_M8_GNG_G2 | Golgi | - | - | -
YMR008C GPI G6 M8 GLNG Golgi N linked glycosylation III sec MPoLII complex | 570 GDP-alpha-D-mannose + YMR008C_GPI_G6_M8_GNG_G2 → 570 GDP + YMR008C_GPI_G6_M8_GNG_G3 | Golgi | - | - | -
YMR008C GPI G6 M8 GLNG Golgi N linked glycosylation II sec Mnn1p Mnn2p Mnn5p complex | 19 GDP-alpha-D-mannose + YMR008C_GPI_G6_M8_GNG_G3 → 19 GDP + YMR008C_GPI_G6_M8_GNG_G4 | Golgi | - | - | -
YMR008C_GPI_G6_M8_GNG_G4 Mature | YMR008C_GPI_G6_M8_GNG_G4 → YMR008C_GPI_G6_M8_GNG_G4_mature | Golgi | - | - | -
YMR011W_degradation_misfolding_c | YMR011W_misfolding → YMR011W_subunit | cytoplasm | - | - | -
r_YMR011W_subunit_degradation | 703 H2O + 703 ATP + YMR011W_subunit → 703 H+ + 703 phosphate + 24 L-glutamate + 21 L-methionine + 36 L-alanine + 15 L-glutamine + 703 ADP + 14 L-aspartate + 53 L-glycine + 20 L-arginine + 19 L-asparagine + 44 L-serine + 11 L-cysteine + 2 L-histidine + 48 L-isoleucine + 17 L-proline + 35 L-threonine + 10 L-tryptophan + 24 L-tyrosine + 37 L-leucine + 24 L-lysine + 43 L-phenylalanine + 45 L-valine | cytoplasm | - | - | -
YMR011W M8 GLNG Golgi N linked glycosylation I sec Och1p complex | GDP-alpha-D-mannose + YMR011W_M8 → GDP + YMR011W_M8_GNG_G1 | Golgi | - | - | -
YMR011W M8 GLNG Golgi N linked glycosylation II sec MPOLI complex | 9 GDP-alpha-D-mannose + YMR011W_M8_GNG_G1 → 9 GDP + YMR011W_M8_GNG_G2 | Golgi | - | - | -
YMR011W M8 GLNG Golgi N linked glycosylation III sec MPoLII complex | 30 GDP-alpha-D-mannose + YMR011W_M8_GNG_G2 → 30 GDP + YMR011W_M8_GNG_G3 | Golgi | - | - | -
YMR011W M8 GLNG Golgi N linked glycosylation II sec Mnn1p Mnn2p Mnn5p complex | GDP-alpha-D-mannose + YMR011W_M8_GNG_G3 → GDP + YMR011W_M8_GNG_G4 | Golgi | - | - | -
YMR011W_M8_GNG_G4 Mature | YMR011W_M8_GNG_G4 → YMR011W_M8_GNG_G4_mature | Golgi | - | - | -
YMR013C ERAD misfold sec Kar2p complex | 13 H2O + 13 ATP + YMR013C → 13 H+ + 13 phosphate + 13 ADP + YMR013C_misf | endoplasmic reticulum | - | - | -
YMR013C_ERAD2B | YMR013C_misf → YMR013C_misf_G1 | endoplasmic reticulum | - | - | -
YMR013C_ER no real function3 | YMR013C_misf_G1 → YMR013C_misf_G2 | endoplasmic reticulum | - | - | -
YMR013C_ER no real function4 | YMR013C_misf_G2 → YMR013C_misf_G3 | endoplasmic reticulum | - | - | -
YMR013C_GPImisfoldII | YMR013C_misf_G3 → YMR013C_misf_G4 | endoplasmic reticulum | - | - | -
YMR013C sec Cue1p Ubc6p Ubc7p Hrd1p Hrd3p Der1p complex | YMR013C_misf_G4 → YMR013C_misf_G5 | endoplasmic reticulum | - | - | -
YMR013C_ERADM2_sec_Cue1p_Ubc6p_Ubc7p_Doa10p_complex | YMR013C_misf_G4 → YMR013C_misf_G5 | endoplasmic reticulum | - | - | -
YMR013C_cycle_accumulation | YMR013C_misf → YMR013C_misf2 | endoplasmic reticulum | - | - | -
YMR013C cycle accumulation sec acc kar2p complex | 130 H2O + 130 ATP + YMR013C_misf2 → 130 H+ + 130 phosphate + 130 ADP + YMR013C_misfolding_acc | endoplasmic reticulum | - | - | -
YMR013C ERAD sec Dsk2p Rad23p Uba1p complex | YMR013C_misf_G6 → YMR013C_misfolding | cytoplasm | - | - | -
YMR013C_degradation_misfolding_c | YMR013C_misfolding → YMR013C_subunit | cytoplasm | - | - | -
r_YMR013C_subunit_degradation | 674 H2O + 674 ATP + YMR013C_subunit → 674 H+ + 674 phosphate + 16 L-glutamate + 13 L-methionine + 17 L-alanine + 15 L-glutamine + 674 ADP + 17 L-aspartate + 26 L-glycine + 18 L-arginine + 24 L-asparagine + 45 L-serine + 8 L-cysteine + 8 L-histidine + 68 L-isoleucine + 17 L-proline + 33 L-threonine + 7 L-tryptophan + 16 L-tyrosine + 81 L-leucine + 25 L-lysine + 37 L-phenylalanine + 29 L-valine | cytoplasm | - | - | -
YMR013C_COPII_TransM_ERGL1B_sec_Sec12p_Sar1p_Sec23p_Sec24p_Bet1p_Bos1p_complex Pre budding complex forming for soluble proteins | H2O + GTP + YMR013C → H+ + phosphate + GDP + YMR013C_COP_coated | endoplasmic reticulum | - | - | -
YMR013C Mature | YMR013C → YMR013C_mature | Golgi | - | - | -
YMR015C ERAD misfold sec Kar2p complex | 13 H2O + 13 ATP + YMR015C → 13 H+ + 13 phosphate + 13 ADP + YMR015C_misf | endoplasmic reticulum | - | - | -
YMR015C_ERAD2B | YMR015C_misf → YMR015C_misf_G1 | endoplasmic reticulum | - | - | -
YMR015C_ER no real function3 | YMR015C_misf_G1 → YMR015C_misf_G2 | endoplasmic reticulum | - | - | -
YMR015C_ER no real function4 | YMR015C_misf_G2 → YMR015C_misf_G3 | endoplasmic reticulum | - | - | -
YMR015C_GPImisfoldII | YMR015C_misf_G3 → YMR015C_misf_G4 | endoplasmic reticulum | - | - | -
YMR015C_Survaliancecplx formation of misfoled protein_Yos9p_Hrd3p_Hrd1p_Usa1p_Der1p | YMR015C_misf_G4 → YMR015C_misf_G5 | endoplasmic reticulum | - | - | -
YMR015C_cycle_accumulation | YMR015C_misf → YMR015C_misf2 | endoplasmic reticulum | - | - | -
YMR015C cycle accumulation sec acc kar2p complex | 130 H2O + 130 ATP + YMR015C_misf2 → 130 H+ + 130 phosphate + 130 ADP + YMR015C_misfolding_acc | endoplasmic reticulum | - | - | -
YMR015C ERAD sec Dsk2p Rad23p Uba1p complex | YMR015C_misf_G6 → YMR015C_misfolding | cytoplasm | - | - | -
YMR015C_degradation_misfolding_c | YMR015C_misfolding → YMR015C_subunit | cytoplasm | - | - | -
r_YMR015C_subunit_degradation | 699 H2O + 699 ATP + YMR015C_subunit → 699 H+ + 699 phosphate + 29 L-glutamate + 17 L-methionine + 43 L-alanine + 16 L-glutamine + 699 ADP + 31 L-aspartate + 18 L-glycine + 16 L-arginine + 21 L-asparagine + 32 L-serine + 12 L-cysteine + 13 L-histidine + 35 L-isoleucine + 29 L-proline + 29 L-threonine + 9 L-tryptophan + 21 L-tyrosine + 50 L-leucine + 47 L-lysine + 32 L-phenylalanine + 39 L-valine | cytoplasm | - | - | -
YMR015C_s_COPII_normal_ERGL1A_sec_Sec12p_Sar1p_Sec23p_Sec24p_Erv29p_Bet1p_Bos1p_complex Pre budding complex forming for soluble proteins | H2O + GTP + YMR015C → H+ + phosphate + GDP + YMR015C_COP_coated | endoplasmic reticulum | - | - | -
YMR015C Mature | YMR015C → YMR015C_mature | Golgi | - | - | -
YMR015C_mature_GLER3_final demand | YMR015C_mature → YMR015C_folding | endoplasmic reticulum | - | - | -
YMR054W ERAD misfold sec Kar2p complex | 22 H2O + 22 ATP + YMR054W → 22 H+ + 22 phosphate + 22 ADP + YMR054W_misf | endoplasmic reticulum | - | - | -
YMR054W_ERAD2B | YMR054W_misf → YMR054W_misf_G1 | endoplasmic reticulum | - | - | -
YMR054W_ER no real function3 | YMR054W_misf_G1 → YMR054W_misf_G2 | endoplasmic reticulum | - | - | -
YMR054W_ER no real function4 | YMR054W_misf_G2 → YMR054W_misf_G3 | endoplasmic reticulum | - | - | -
YMR054W_GPImisfoldII | YMR054W_misf_G3 → YMR054W_misf_G4 | endoplasmic reticulum | - | - | -
YMR054W sec Cue1p Ubc6p Ubc7p Hrd1p Hrd3p Der1p complex | YMR054W_misf_G4 → YMR054W_misf_G5 | endoplasmic reticulum | - | - | -
YMR054W_ERADM2_sec_Cue1p_Ubc6p_Ubc7p_Doa10p_complex | YMR054W_misf_G4 → YMR054W_misf_G5 | endoplasmic reticulum | - | - | -
YMR054W_cycle_accumulation | YMR054W_misf → YMR054W_misf2 | endoplasmic reticulum | - | - | -
YMR054W cycle accumulation sec acc kar2p complex | 220 H2O + 220 ATP + YMR054W_misf2 → 220 H+ + 220 phosphate + 220 ADP + YMR054W_misfolding_acc | endoplasmic reticulum | - | - | -
YMR054W ERAD sec Dsk2p Rad23p Uba1p complex | YMR054W_misf_G6 → YMR054W_misfolding | cytoplasm | - | - | -
YMR054W_degradation_misfolding_c | YMR054W_misfolding → YMR054W_subunit | cytoplasm | - | - | -
r_YMR054W_subunit_degradation | 1157 H2O + 1157 ATP + YMR054W_subunit → 1157 H+ + 1157 phosphate + 60 L-glutamate + 36 L-methionine + 50 L-alanine + 37 L-glutamine + 1157 ADP + 51 L-aspartate + 56 L-glycine + 39 L-arginine + 41 L-asparagine + 60 L-serine + 7 L-cysteine + 21 L-histidine + 62 L-isoleucine + 26 L-proline + 48 L-threonine + 15 L-tryptophan + 30 L-tyrosine + 98 L-leucine + 42 L-lysine + 56 L-phenylalanine + 56 L-valine | cytoplasm | - | - | -
YMR054W_COPII_TransM_ERGL1B_sec_Sec12p_Sar1p_Sec23p_Sec24p_Bet1p_Bos1p_complex Pre budding complex forming for soluble proteins | H2O + GTP + YMR054W → H+ + phosphate + GDP + YMR054W_COP_coated | endoplasmic reticulum | - | - | -
YMR054W Mature | YMR054W → YMR054W_mature | Golgi | - | - | -
YMR056C folding into m | YMR056C_peptide → YMR056C_folding | mitochondrion | - | - | -
YMR056C Misfolding | YMR056C_folding → YMR056C_misfolding | mitochondrion | - | - | -
YMR056C Misfolding | YMR056C_misfolding → YMR056C_subunit | mitochondrion | - | - | -
YMR058W_degradation_misfolding_c | YMR058W_misfolding → YMR058W_subunit | cytoplasm | - | - | -
r_YMR058W_subunit_degradation | 799 H2O + 799 ATP + YMR058W_subunit → 799 H+ + 799 phosphate + 35 L-glutamate + 20 L-methionine + 27 L-alanine + 26 L-glutamine + 799 ADP + 51 L-aspartate + 35 L-glycine + 15 L-arginine + 44 L-asparagine + 27 L-serine + 6 L-cysteine + 25 L-histidine + 36 L-isoleucine + 28 L-proline + 57 L-threonine + 9 L-tryptophan + 28 L-tyrosine + 46 L-leucine + 21 L-lysine + 34 L-phenylalanine + 46 L-valine | cytoplasm | - | - | -
YMR058W M8 GLNG Golgi N linked glycosylation I sec Och1p complex | 13 GDP-alpha-D-mannose + YMR058W_M8 → 13 GDP + YMR058W_M8_GNG_G1 | Golgi | - | - | -
YMR058W M8 GLNG Golgi N linked glycosylation II sec MPOLI complex | 117 GDP-alpha-D-mannose + YMR058W_M8_GNG_G1 → 117 GDP + YMR058W_M8_GNG_G2 | Golgi | - | - | -
YMR058W M8 GLNG Golgi N linked glycosylation III sec MPoLII complex | 390 GDP-alpha-D-mannose + YMR058W_M8_GNG_G2 → 390 GDP + YMR058W_M8_GNG_G3 | Golgi | - | - | -
YMR058W M8 GLNG Golgi N linked glycosylation II sec Mnn1p Mnn2p Mnn5p complex | 13 GDP-alpha-D-mannose + YMR058W_M8_GNG_G3 → 13 GDP + YMR058W_M8_GNG_G4 | Golgi | - | - | -
YMR058W_M8_GNG_G4 Mature | YMR058W_M8_GNG_G4 → YMR058W_M8_GNG_G4_mature | Golgi | - | - | -
YMR062C folding into m | YMR062C_peptide → YMR062C_folding | mitochondrion | - | - | -
YMR062C Misfolding | YMR062C_folding → YMR062C_misfolding | mitochondrion | - | - | -
YMR062C Misfolding | YMR062C_misfolding → YMR062C_subunit | mitochondrion | - | - | -
YMR083W folding into m | YMR083W_peptide → YMR083W_folding | mitochondrion | - | - | -
YMR083W Misfolding | YMR083W_folding → YMR083W_misfolding | mitochondrion | - | - | -
YMR083W Misfolding | YMR083W_misfolding → YMR083W_subunit | mitochondrion | - | - | -
YMR087W_DSB_PDI_BIP_NEFS_complex Formation of folding complex with Kar2ATP and disulfide bond formation | 7.125 H2O + 7.125 ATP + YMR087W → 7.125 H+ + 7.125 phosphate + 7.125 ADP + YMR087W_Kar2ATPcplx | endoplasmic reticulum | - | - | -
YMR087W DSB ERAD sec Dsk2p Rad23p Uba1p complex | YMR087W_DSB_misf_G6 → YMR087W_misfolding | cytoplasm | - | - | -
YMR087W_degradation_misfolding_c | YMR087W_misfolding → YMR087W_subunit | cytoplasm | - | - | -
r_YMR087W_subunit_degradation | 369 H2O + 369 ATP + YMR087W_subunit → 369 H+ + 369 phosphate + 14 L-glutamate + 11 L-methionine + 14 L-alanine + 8 L-glutamine + 369 ADP + 13 L-aspartate + 23 L-glycine + 11 L-arginine + 14 L-asparagine + 16 L-serine + 8 L-cysteine + 12 L-histidine + 25 L-isoleucine + 17 L-proline + 11 L-threonine + 3 L-tryptophan + 14 L-tyrosine + 29 L-leucine + 16 L-lysine + 12 L-phenylalanine + 14 L-valine | cytoplasm | - | - | -
YMR087W_DSB Mature | YMR087W_DSB → YMR087W_DSB_mature | Golgi | - | - | -
YMR088C_degradation_misfolding_c | YMR088C_misfolding → YMR088C_subunit | cytoplasm | - | - | -
r_YMR088C_subunit_degradation | 730 H2O + 730 ATP + YMR088C_subunit → 730 H+ + 730 phosphate + 21 L-glutamate + 11 L-methionine + 35 L-alanine + 16 L-glutamine + 730 ADP + 12 L-aspartate + 37 L-glycine + 19 L-arginine + 23 L-asparagine + 57 L-serine + 9 L-cysteine + 6 L-histidine + 49 L-isoleucine + 19 L-proline + 33 L-threonine + 8 L-tryptophan + 26 L-tyrosine + 78 L-leucine + 24 L-lysine + 41 L-phenylalanine + 39 L-valine | cytoplasm | - | - | -
YMR088C M8 GLNG Golgi N linked glycosylation I sec Och1p complex | 3 GDP-alpha-D-mannose + YMR088C_M8 → 3 GDP + YMR088C_M8_GNG_G1 | Golgi | - | - | -
YMR088C M8 GLNG Golgi N linked glycosylation II sec MPOLI complex | 27 GDP-alpha-D-mannose + YMR088C_M8_GNG_G1 → 27 GDP + YMR088C_M8_GNG_G2 | Golgi | - | - | -
YMR088C M8 GLNG Golgi N linked glycosylation III sec MPoLII complex | 90 GDP-alpha-D-mannose + YMR088C_M8_GNG_G2 → 90 GDP + YMR088C_M8_GNG_G3 | Golgi | - | - | -
YMR088C M8 GLNG Golgi N linked glycosylation II sec Mnn1p Mnn2p Mnn5p complex | 3 GDP-alpha-D-mannose + YMR088C_M8_GNG_G3 → 3 GDP + YMR088C_M8_GNG_G4 | Golgi | - | - | -
YMR088C_M8_GNG_G4 Mature | YMR088C_M8_GNG_G4 → YMR088C_M8_GNG_G4_mature | Golgi | - | - | -
YMR099C folding into n | YMR099C_peptide → YMR099C_folding | nucleus | - | - | -
YMR099C Misfolding | YMR099C_folding → YMR099C_misfolding | nucleus | - | - | -
YMR099C Misfolding | YMR099C_misfolding → YMR099C_subunit | nucleus | - | - | -
YMR101C folding into lp | YMR101C_peptide → YMR101C_folding | lipid particle | - | - | -
YMR101C Misfolding | YMR101C_folding → YMR101C_misfolding | lipid particle | - | - | -
YMR101C Misfolding | YMR101C_misfolding → YMR101C_subunit | lipid particle | - | - | -
YMR108W folding into m | YMR108W_peptide → YMR108W_folding | mitochondrion | - | - | -
YMR108W Misfolding | YMR108W_folding → YMR108W_misfolding | mitochondrion | - | - | -
YMR108W Misfolding | YMR108W_misfolding → YMR108W_subunit | mitochondrion | - | - | -
YMR110C folding into m | YMR110C_peptide → YMR110C_folding | mitochondrion | - | - | -
YMR110C Misfolding | YMR110C_folding → YMR110C_misfolding | mitochondrion | - | - | -
YMR110C Misfolding | YMR110C_misfolding → YMR110C_subunit | mitochondrion | - | - | -
YMR145C folding into m | YMR145C_peptide → YMR145C_folding | mitochondrion | - | - | -
YMR145C Misfolding | YMR145C_folding → YMR145C_misfolding | mitochondrion | - | - | -
YMR145C Misfolding | YMR145C_misfolding → YMR145C_subunit | mitochondrion | - | - | -
YMR162C ERAD misfold sec Kar2p complex | 41 H2O + 41 ATP + YMR162C → 41 H+ + 41 phosphate + 41 ADP + YMR162C_misf | endoplasmic reticulum | - | - | -
YMR162C_ERAD2B | YMR162C_misf → YMR162C_misf_G1 | endoplasmic reticulum | - | - | -
YMR162C_ER no real function3 | YMR162C_misf_G1 → YMR162C_misf_G2 | endoplasmic reticulum | - | - | -
YMR162C_ER no real function4 | YMR162C_misf_G2 → YMR162C_misf_G3 | endoplasmic reticulum | - | - | -
YMR162C_GPImisfoldII | YMR162C_misf_G3 → YMR162C_misf_G4 | endoplasmic reticulum | - | - | -
YMR162C_Survaliancecplx formation of misfoled protein_Yos9p_Hrd3p_Hrd1p_Usa1p_Der1p | YMR162C_misf_G4 → YMR162C_misf_G5 | endoplasmic reticulum | - | - | -
YMR162C_cycle_accumulation | YMR162C_misf → YMR162C_misf2 | endoplasmic reticulum | - | - | -
YMR162C cycle accumulation sec acc kar2p complex | 410 H2O + 410 ATP + YMR162C_misf2 → 410 H+ + 410 phosphate + 410 ADP + YMR162C_misfolding_acc | endoplasmic reticulum | - | - | -
YMR162C ERAD sec Dsk2p Rad23p Uba1p complex | YMR162C_misf_G6 → YMR162C_misfolding | cytoplasm | - | - | -
YMR162C_degradation_misfolding_c | YMR162C_misfolding → YMR162C_subunit | cytoplasm | - | - | -
r_YMR162C_subunit_degradation | 2152 H2O + 2152 ATP + YMR162C_subunit → 2152 H+ + 2152 phosphate + 97 L-glutamate + 50 L-methionine + 85 L-alanine + 56 L-glutamine + 2152 ADP + 109 L-aspartate + 83 L-glycine + 83 L-arginine + 104 L-asparagine + 147 L-serine + 21 L-cysteine + 33 L-histidine + 121 L-isoleucine + 55 L-proline + 106 L-threonine + 21 L-tryptophan + 62 L-tyrosine + 152 L-leucine + 111 L-lysine + 70 L-phenylalanine + 91 L-valine | cytoplasm | - | - | -
YMR162C_COPII_TransM_ERGL1B_sec_Sec12p_Sar1p_Sec23p_Sec24p_Bet1p_Bos1p_complex Pre budding complex forming for soluble proteins | H2O + GTP + YMR162C → H+ + phosphate + GDP + YMR162C_COP_coated | endoplasmic reticulum | - | - | -
YMR162C Mature | YMR162C → YMR162C_mature | Golgi | - | - | -
YMR189W folding into m | YMR189W_peptide → YMR189W_folding | mitochondrion | - | - | -
YMR189W Misfolding | YMR189W_folding → YMR189W_misfolding | mitochondrion | - | - | -
YMR189W Misfolding | YMR189W_misfolding → YMR189W_subunit | mitochondrion | - | - | -
YMR202W ERAD misfold sec Kar2p complex | 6 H2O + 6 ATP + YMR202W → 6 H+ + 6 phosphate + 6 ADP + YMR202W_misf | endoplasmic reticulum | - | - | -
YMR202W_ERAD2B | YMR202W_misf → YMR202W_misf_G1 | endoplasmic reticulum | - | - | -
YMR202W_ER no real function3 | YMR202W_misf_G1 → YMR202W_misf_G2 | endoplasmic reticulum | - | - | -
YMR202W_ER no real function4 | YMR202W_misf_G2 → YMR202W_misf_G3 | endoplasmic reticulum | - | - | -
YMR202W_GPImisfoldII | YMR202W_misf_G3 → YMR202W_misf_G4 | endoplasmic reticulum | - | - | -
YMR202W sec Cue1p Ubc6p Ubc7p Hrd1p Hrd3p Der1p complex | YMR202W_misf_G4 → YMR202W_misf_G5 | endoplasmic reticulum | - | - | -
YMR202W_ERADM2_sec_Cue1p_Ubc6p_Ubc7p_Doa10p_complex | YMR202W_misf_G4 → YMR202W_misf_G5 | endoplasmic reticulum | - | - | -
YMR202W_cycle_accumulation | YMR202W_misf → YMR202W_misf2 | endoplasmic reticulum | - | - | -
YMR202W cycle accumulation sec acc kar2p complex | 60 H2O + 60 ATP + YMR202W_misf2 → 60 H+ + 60 phosphate + 60 ADP + YMR202W_misfolding_acc | endoplasmic reticulum | - | - | -
YMR202W ERAD sec Dsk2p Rad23p Uba1p complex | YMR202W_misf_G6 → YMR202W_misfolding | cytoplasm | - | - | -
YMR202W_degradation_misfolding_c | YMR202W_misfolding → YMR202W_subunit | cytoplasm | - | - | -
r_YMR202W_subunit_degradation | 261 H2O + 261 ATP + YMR202W_subunit → 261 H+ + 261 phosphate + 11 L-glutamate + 8 L-methionine + 17 L-alanine + 6 L-glutamine + 261 ADP + 10 L-aspartate + 17 L-glycine + 4 L-arginine + 9 L-asparagine + 10 L-serine + 2 L-cysteine + 8 L-histidine + 9 L-isoleucine + 7 L-proline + 18 L-threonine + 3 L-tryptophan + 13 L-tyrosine + 22 L-leucine + 9 L-lysine + 10 L-phenylalanine + 9 L-valine | cytoplasm | - | - | -
YMR202W_COPII_TransM_ERGL1B_sec_Sec12p_Sar1p_Sec23p_Sec24p_Bet1p_Bos1p_complex Pre budding complex forming for soluble proteins | H2O + GTP + YMR202W → H+ + phosphate + GDP + YMR202W_COP_coated | endoplasmic reticulum | - | - | -
YMR202W Mature | YMR202W → YMR202W_mature | Golgi | - | - | -
YMR207C folding into m | YMR207C_peptide → YMR207C_folding | mitochondrion | - | - | -
YMR207C Misfolding | YMR207C_folding → YMR207C_misfolding | mitochondrion | - | - | -
YMR207C Misfolding | YMR207C_misfolding → YMR207C_subunit | mitochondrion | - | - | -
YMR226C folding into n | YMR226C_peptide → YMR226C_folding | nucleus | - | - | -
YMR226C Misfolding | YMR226C_folding → YMR226C_misfolding | nucleus | - | - | -
YMR226C Misfolding | YMR226C_misfolding → YMR226C_subunit | nucleus | - | - | -
YMR241W folding into m | YMR241W_peptide → YMR241W_folding | mitochondrion | - | - | -
YMR241W Misfolding | YMR241W_folding → YMR241W_misfolding | mitochondrion | - | - | -